Nicotinate and nicotinamide metabolism in Selenomonas bovis (metagenomic species pangenome msp_0714c)
Subsystem of Gut microbiome atlas model msp_0714c, a genome-scale metabolic model of Selenomonas bovis (metagenomic species pangenome msp_0714c). It holds 12 reactions.
The model file names no subsystems; reactions are grouped by the subsystem or pathway that their identifiers have in BiGG, VMH, KEGG or MetaCyc, so a group may be only a fragment of its pathway.

1. NAD+ phosphohydrolase, EC 3.6.1.22, 3.6.1.9
   H2O + NAD -> AMP + Nicotinamide ribonucleotide  (cytosol)

2. Nicotinamide ribonucleotide phosphohydrolase, EC 3.1.3.5
   H2O + Nicotinamide ribonucleotide -> Phosphate + H+ + N-Ribosylnicotinamide  (cytosol)

3. N-Ribosylnicotinamide:orthophosphate ribosyltransferase, EC 2.4.2.1
   Phosphate + N-Ribosylnicotinamide <-> Nicotinamide + Ribose 1-phosphate  (cytosol)

4. Nicotinamide amidohydrolase, EC 3.5.1.19
   H2O + Nicotinamide -> NH3 + Niacin  (cytosol)

5. Nicotinate D-ribonucleotide:pyrophosphate phosphoribosyltransferase, EC 2.4.2.11
   PPi + Nicotinate ribonucleotide <-> H+ + PRPP + Niacin  (cytosol)

6. Nicotinate D-ribonucleoside:orthophosphate ribosyltransferase, EC 2.4.2.1
   Phosphate + Nicotinate D-ribonucleoside <-> Niacin + Ribose 1-phosphate  (cytosol)

7. ATP:NAD+ 2'-phosphotransferase, EC 2.7.1.23
   ATP + NAD -> NADP + ADP  (cytosol)

8. L-aspartate oxidase, EC 1.4.3.16
   O2 + L-Aspartate -> H2O2 + H+ + Iminoaspartate  (cytosol)

9. Deamido-NAD+:L-glutamine amido-ligase (AMP-forming), EC 6.3.5.1
   H2O + ATP + L-Glutamine + Deamido-NAD -> NAD + PPi + AMP + L-Glutamate  (cytosol)

10. Deamino-NAD+ nucleotidohydrolase, EC 3.6.1.9, 3.6.1.22
   H2O + Deamido-NAD -> AMP + Nicotinate ribonucleotide  (cytosol)

11. ATP:nicotinamide-nucleotide adenylyltransferase, EC 2.7.7.1, 2.7.7.18
   ATP + Nicotinate ribonucleotide <-> PPi + Deamido-NAD  (cytosol)

12. Nicotinate D-ribonucleotide phosphohydrolase, EC 3.1.3.5
   H2O + Nicotinate ribonucleotide -> Phosphate + H+ + Nicotinate D-ribonucleoside  (cytosol)